# Microbial metabolism in diverse environments - Amycolatopsis keratiniphila (part 2 of 3)
KEGG pathway aoi01120
Organism: Amycolatopsis keratiniphila (Prokaryotes > Bacteria > Actinomycetota > Amycolatopsis)
Projected from a reference pathway through KEGG orthologs, so not all of it need apply to this organism.

Further reactions:
  D-Glycerate <=> 2-Phospho-D-glycerate. D-Glycerate + ATP <=> 2-Phospho-D-glycerate + ADP (R08572, EC 2.7.1.165). Catalysed by glycerate 2-kinase: glxK (AORI_1660), glxK (AORI_6029).
  2-Phospho-D-glycerate <=> Phosphoenolpyruvate. 2-Phospho-D-glycerate <=> Phosphoenolpyruvate + H2O (R00658, EC 4.2.1.11). Catalysed by enolase 1/2/3: eno (AORI_6996).
  trans-Cinnamate <=> cis-3-(3-Carboxyethenyl)-3,5-cyclohexadiene-1,2-diol. trans-Cinnamate + Oxygen + NADH + H+ <=> cis-3-(3-Carboxyethenyl)-3,5-cyclohexadiene-1,2-diol + NAD+ (R06783, EC 1.14.12.19). Catalysed by 3-phenylpropionate/trans-cinnamate dioxygenase ferredoxin reductase component: hcaD (AORI_0410), hcaD (AORI_3258), AORI_6047; 3-phenylpropionate/trans-cinnamate dioxygenase ferredoxin component: hcaC (AORI_6807).
  p-Tolualdehyde <=> Toluate. p-Tolualdehyde + NADP+ + H2O <=> Toluate + NADPH + H+ (R05289, EC 1.2.1.28). Catalysed by benzaldehyde dehydrogenase (NAD): xylC (AORI_0924).
  2-Methylbenzaldehyde <=> o-Toluate. 2-Methylbenzaldehyde + NADP+ + H2O <=> o-Toluate + NADPH + H+ (R05663, EC 1.2.1.28). Catalysed by benzaldehyde dehydrogenase (NAD): xylC.
  3-Methylbenzaldehyde <=> m-Methylbenzoate. 3-Methylbenzaldehyde + NADP+ + H2O <=> m-Methylbenzoate + NADPH + H+ (R05664, EC 1.2.1.28). Catalysed by benzaldehyde dehydrogenase (NAD): xylC.
  5,10-Methylenetetrahydromethanopterin <=> 5-Methyl-5,6,7,8-tetrahydromethanopterin. 5,10-Methylenetetrahydromethanopterin + Reduced coenzyme F420 <=> 5-Methyl-5,6,7,8-tetrahydromethanopterin + Coenzyme F420 (R04464, EC 1.5.98.2). Catalysed by 5,10-methylenetetrahydromethanopterin reductase: hmd (AORI_1327).
  Acetate <=> Acetyl phosphate. ATP + Acetate <=> ADP + Acetyl phosphate (R00315, EC 2.7.2.1). Catalysed by acetate kinase: ackA (AORI_2980), ackA (AORI_4631).
  Acetate <=> Acetyl-CoA. ATP + Acetate + CoA <=> AMP + Diphosphate + Acetyl-CoA (R00235, EC 6.2.1.1). Catalysed by acetyl-CoA synthetase: acs (AORI_3717), acs (AORI_4339), acs (AORI_7603).
  10-Formyltetrahydrofolate <=> 5,10-Methenyltetrahydrofolate. 5,10-Methenyltetrahydrofolate + H2O <=> 10-Formyltetrahydrofolate + H+ (R01655, EC 3.5.4.9). Catalysed by methylenetetrahydrofolate dehydrogenase (NADP+) / methenyltetrahydrofolate cyclohydrolase: folD (AORI_4141).
  5,10-Methenyltetrahydrofolate <=> 5,10-Methylenetetrahydrofolate. 5,10-Methylenetetrahydrofolate + NADP+ <=> 5,10-Methenyltetrahydrofolate + NADPH (R01220, EC 1.5.1.5). Catalysed by methylenetetrahydrofolate dehydrogenase (NADP+) / methenyltetrahydrofolate cyclohydrolase: folD.
  5,10-Methylenetetrahydrofolate <=> 5-Methyltetrahydrofolate. 5-Methyltetrahydrofolate + NAD+ <=> 5,10-Methylenetetrahydrofolate + NADH + H+ (R07168, EC 1.5.1.54). Catalysed by methylenetetrahydrofolate reductase (NADH): metF (AORI_2316).
  (2R)-O-Phospho-3-sulfolactate <=> (2R)-3-Sulfolactate. (2R)-O-Phospho-3-sulfolactate + H2O <=> (2R)-3-Sulfolactate + Orthophosphate (R05789, EC 3.1.3.71). Catalysed by 2-phosphosulfolactate phosphatase: comB (AORI_1927).
  (2R)-3-Sulfolactate <=> 3-Sulfopyruvate. (2R)-3-Sulfolactate + NAD+ <=> 3-Sulfopyruvate + NADH + H+ (R07136, EC 1.1.1.37). Catalysed by malate dehydrogenase: mdh.
  D-Galactonate <=> 2-Dehydro-3-deoxy-D-galactonate. D-Galactonate <=> 2-Dehydro-3-deoxy-D-galactonate + H2O (R03033, EC 4.2.1.6). Catalysed by galactonate dehydratase: dgoA (AORI_3001).
  L-Xylulose 5-phosphate <=> L-Ribulose 5-phosphate. L-Ribulose 5-phosphate <=> L-Xylulose 5-phosphate (R03244, EC 5.1.3.22). Catalysed by L-ribulose-5-phosphate 3-epimerase: AORI_1390.
  L-Ribulose 5-phosphate <=> D-Xylulose 5-phosphate (R05850, EC 5.1.3.4). Catalysed by L-ribulose-5-phosphate 4-epimerase: araD (AORI_4314).
  2-Dehydro-3-deoxy-D-gluconate <=> 2-Dehydro-3-deoxy-6-phospho-D-gluconate. ATP + 2-Dehydro-3-deoxy-D-gluconate <=> ADP + 2-Dehydro-3-deoxy-6-phospho-D-gluconate (R01541, EC 2.7.1.45). Catalysed by 2-dehydro-3-deoxygluconokinase: kdgK (AORI_5077).
  3-Oxopropanoate <=> Acetyl-CoA. 3-Oxopropanoate + CoA + NAD+ <=> Acetyl-CoA + CO2 + NADH + H+ (R00705, EC 1.2.1.18, 1.2.1.27). Catalysed by malonate-semialdehyde dehydrogenase (acetylating) / methylmalonate-semialdehyde dehydrogenase: mmsA (AORI_2070), mmsA (AORI_5194).
  3-Oxopropanoate <=> Acetyl-CoA. 3-Oxopropanoate + CoA + NADP+ <=> Acetyl-CoA + CO2 + NADPH + H+ (R00706, EC 1.2.1.18). Catalysed by malonate-semialdehyde dehydrogenase (acetylating) / methylmalonate-semialdehyde dehydrogenase: mmsA.
  D-Fructose 6-phosphate <=> D-Fructose 1,6-bisphosphate. ATP + D-Fructose 6-phosphate <=> ADP + D-Fructose 1,6-bisphosphate (R00756, EC 2.7.1.11). Catalysed by ATP-dependent phosphofructokinase / diphosphate-dependent phosphofructokinase: pfk (AORI_2423).
  Benzaldehyde <=> Benzoate. Benzaldehyde + NAD+ + H2O <=> Benzoate + NADH + H+ (R01419, EC 1.2.1.28). Catalysed by benzaldehyde dehydrogenase (NAD): xylC.
  Thiosulfate <=> Tetrathionate. 2 Thiosulfate + Decylubiquinone <=> Tetrathionate + Decylubiquinol (R07177, EC 1.8.5.2). Catalysed by thiosulfate dehydrogenase (quinone) large subunit: AORI_4619.
  (Z)-But-2-ene-1,2,3-tricarboxylate <=> (2S,3R)-3-Hydroxybutane-1,2,3-tricarboxylate. (2S,3R)-3-Hydroxybutane-1,2,3-tricarboxylate <=> (Z)-But-2-ene-1,2,3-tricarboxylate + H2O (R04425, EC 4.2.1.99). Catalysed by aconitate hydratase A / 2-methylisocitrate dehydratase: acnA.
  Acetaldehyde <=> Acetate. Acetaldehyde + NAD+ + H2O <=> Acetate + NADH + H+ (R00710, EC 1.2.1.3). Catalysed by aldehyde dehydrogenase (NAD+): AORI_0884, betB (AORI_4056), AORI_4136.
  Acetaldehyde <=> Acetate. Acetaldehyde + NADP+ + H2O <=> Acetate + NADPH + H+ (R00711, EC 1.2.1.-). Catalysed by aldehyde dehydrogenase: AORI_7063.
  Glycolate <=> Glyoxylate. Glycolate + Oxygen <=> Glyoxylate + Hydrogen peroxide (R00475, EC 1.1.3.15). Catalysed by glycolate dehydrogenase FAD-linked subunit: glcD (AORI_6716), glcD (AORI_7863).
  Glycolate <=> Glyoxylate. Glycolate + Acceptor <=> Glyoxylate + Reduced acceptor (R00476, EC 1.1.99.14). Catalysed by glycolate dehydrogenase FAD-linked subunit: glcD.
  Glycolate <=> Glyoxylate. Glycolate + NAD+ <=> Glyoxylate + NADH + H+ (R00717, EC 1.1.1.26). Catalysed by glyoxylate reductase: AORI_6028.
  Fumarate + Acetoacetate <=> 4-Fumarylacetoacetate. Acetoacetate + Fumarate <=> 4-Fumarylacetoacetate + H2O (R01364, EC 3.7.1.2). Catalysed by fumarylacetoacetase: AORI_5233.
  (S)-Malate <=> Glyoxylate. (S)-Malate + CoA <=> Acetyl-CoA + H2O + Glyoxylate (R00472, EC 2.3.3.9). Catalysed by malate synthase: aceB (AORI_5965), aceB (AORI_6276).
  Pyruvate <=> Phosphoenolpyruvate. ATP + Pyruvate <=> ADP + Phosphoenolpyruvate (R00200, EC 2.7.1.40). Catalysed by pyruvate kinase: pyk (AORI_2431).
  Phosphoenolpyruvate <=> Enolpyruvoyl-2-diphospho-5'-guanosine. Phosphoenolpyruvate + GTP <=> Enolpyruvoyl-2-diphospho-5'-guanosine + Diphosphate (R12646, EC 2.7.7.105). Catalysed by 2-phospho-L-lactate/phosphoenolpyruvate guanylyltransferase: AORI_6141.
  Enolpyruvoyl-2-diphospho-5'-guanosine + 7,8-Didemethyl-8-hydroxy-5-deazariboflavin <=> Dehydro coenzyme F420-0. Enolpyruvoyl-2-diphospho-5'-guanosine + 7,8-Didemethyl-8-hydroxy-5-deazariboflavin <=> GMP + Dehydro coenzyme F420-0 (R12648, EC 2.7.8.28). Catalysed by LPPG:FO 2-phospho-L-lactate transferase: cofD.
  Dehydro coenzyme F420-0 <=> Coenzyme F420-0. Coenzyme F420-0 + FMN <=> Dehydro coenzyme F420-0 + Reduced FMN (R12720, EC 1.3.8.17). Catalysed by dehydro coenzyme F420 reductase / coenzyme F420-0:L-glutamate ligase / coenzyme F420-1:gamma-L-glutamate ligase: cofE.
  Pyruvate <=> Acetyl-CoA. Pyruvate + CoA + NAD+ <=> Acetyl-CoA + CO2 + NADH + H+ (R00209, EC 1.2.1.104). Catalysed by pyruvate dehydrogenase E1 component: aceE (AORI_5800); dihydrolipoyl dehydrogenase: pdhD (AORI_1783), pdhD (AORI_5758); pyruvate dehydrogenase E2 component (dihydrolipoyllysine-residue acetyltransferase): sucB (AORI_5759).
  Pyruvate + Succinate semialdehyde <=> 2,4-Dihydroxyhept-2-enedioate. Succinate semialdehyde + Pyruvate <=> 2,4-Dihydroxyhept-2-enedioate (R01647, EC 4.1.2.52). Catalysed by 4-hydroxy-2-oxoheptanedioate aldolase: hpaI (AORI_4298), hpaI (AORI_5450).
  Succinate semialdehyde <=> Succinate. Succinate semialdehyde + NAD+ + H2O <=> Succinate + NADH + H+ (R00713, EC 1.2.1.16). Catalysed by succinate-semialdehyde dehydrogenase / glutarate-semialdehyde dehydrogenase: gabD.
  Succinate semialdehyde <=> Succinate. Succinate semialdehyde + NADP+ + H2O <=> Succinate + NADPH + H+ (R00714, EC 1.2.1.16, 1.2.1.79). Catalysed by succinate-semialdehyde dehydrogenase / glutarate-semialdehyde dehydrogenase: gabD.
  (S)-3-Hydroxybutanoyl-CoA <=> Acetoacetyl-CoA. (S)-3-Hydroxybutanoyl-CoA + NADP+ <=> Acetoacetyl-CoA + NADPH + H+ (R01976, EC 1.1.1.157). Catalysed by 3-hydroxybutyryl-CoA dehydrogenase: paaH.
  4-Methylcatechol <=> 3-Methyl-cis,cis-hexadienedioate. 4-Methylcatechol + Oxygen <=> 3-Methyl-cis,cis-hexadienedioate (R05299, EC 1.13.11.1). Catalysed by catechol 1,2-dioxygenase: catA.
  Oxaloacetate <=> Phosphoenolpyruvate. GTP + Oxaloacetate <=> GDP + Phosphoenolpyruvate + CO2 (R00431, EC 4.1.1.32). Catalysed by phosphoenolpyruvate carboxykinase (GTP): pckA (AORI_7998).
  Oxaloacetate <=> Phosphoenolpyruvate. ITP + Oxaloacetate <=> IDP + Phosphoenolpyruvate + CO2 (R00726, EC 4.1.1.32). Catalysed by phosphoenolpyruvate carboxykinase (GTP): pckA.
  Adipate semialdehyde <=> Adipate. Adipate semialdehyde + NADP+ + H2O <=> Adipate + NADPH + H+ (R05099, EC 1.2.1.4). Catalysed by NADP-dependent aldehyde dehydrogenase: aldH (AORI_3623), aldH (AORI_4998).
  Adipyl-CoA <=> 5-Carboxy-2-pentenoyl-CoA. Adipyl-CoA + FAD <=> 5-Carboxy-2-pentenoyl-CoA + FADH2 (R06943, EC 1.3.99.-). Catalysed by acyl-CoA dehydrogenase: AORI_3357.
  L-Glutamate <=> L-Glutamine. 2 L-Glutamate + NADP+ <=> L-Glutamine + 2-Oxoglutarate + NADPH + H+ (R00114, EC 1.4.1.13). Catalysed by glutamate synthase (NADPH) large chain: gltB; glutamate synthase (NADPH) small chain: gltD.
  L-Glutamate <=> 2-Oxoglutarate. L-Glutamate + NAD+ + H2O <=> 2-Oxoglutarate + Ammonia + NADH + H+ (R00243, EC 1.4.1.2, 1.4.1.3). Catalysed by glutamate dehydrogenase (NAD(P)+): AORI_3750; glutamate dehydrogenase: AORI_1911.
  2-Oxoglutarate <=> Succinyl-CoA. 2-Oxoglutarate + CoA + NAD+ <=> Succinyl-CoA + CO2 + NADH + H+ (R08549, EC 1.2.1.105). Catalysed by dihydrolipoyl dehydrogenase: pdhD; multifunctional 2-oxoglutarate metabolism enzyme: kgd (AORI_6764).
  L-Glutamate <=> 4-Aminobutanoate. L-Glutamate <=> 4-Aminobutanoate + CO2 (R00261, EC 4.1.1.15). Catalysed by glutamate decarboxylase: gadB (AORI_7642).
  4-Aminobutanoate <=> Succinate semialdehyde. 4-Aminobutanoate + 2-Oxoglutarate <=> Succinate semialdehyde + L-Glutamate (R01648, EC 2.6.1.19). Catalysed by 4-aminobutyrate aminotransferase: puuE (AORI_0189), puuE (AORI_6711); 4-aminobutyrate aminotransferase / (S)-3-amino-2-methylpropionate transaminase / 5-aminovalerate transaminase: gabT.
  L-Glutamate <=> L-Glutamyl-tRNA(Glu). tRNA(Glu) + L-Glutamate + ATP <=> L-Glutamyl-tRNA(Glu) + Diphosphate + AMP (R05578, EC 6.1.1.17). Catalysed by glutamyl-tRNA synthetase: gltX (AORI_5208).
  L-Glutamyl-tRNA(Glu) <=> (S)-4-Amino-5-oxopentanoate. L-Glutamyl-tRNA(Glu) + NADPH + H+ <=> (S)-4-Amino-5-oxopentanoate + tRNA(Glu) + NADP+ (R04109, EC 1.2.1.70). Catalysed by glutamyl-tRNA reductase: hemA (AORI_0483).
  (S)-4-Amino-5-oxopentanoate <=> 5-Aminolevulinate. 5-Aminolevulinate <=> (S)-4-Amino-5-oxopentanoate (R02272, EC 5.4.3.8). Catalysed by glutamate-1-semialdehyde 2,1-aminomutase: hemL (AORI_0493), hemL (AORI_0569).
  5-Aminolevulinate <=> Porphobilinogen. 2 5-Aminolevulinate <=> Porphobilinogen + 2 H2O (R00036, EC 4.2.1.24). Catalysed by porphobilinogen synthase: hemB (AORI_0488).
  Porphobilinogen <=> Hydroxymethylbilane. 4 Porphobilinogen + H2O <=> Hydroxymethylbilane + 4 Ammonia (R00084, EC 2.5.1.61). Catalysed by hydroxymethylbilane synthase: hemC (AORI_0484).
  Hydroxymethylbilane <=> Uroporphyrinogen III. Hydroxymethylbilane <=> Uroporphyrinogen III + H2O (R03165, EC 4.2.1.75). Catalysed by uroporphyrinogen-III synthase: hemD (AORI_1115), hemD (AORI_1120); uroporphyrinogen III methyltransferase / synthase: cobA (AORI_0485).
  Uroporphyrinogen III <=> Precorrin 2. 2 S-Adenosyl-L-methionine + Uroporphyrinogen III <=> 2 S-Adenosyl-L-homocysteine + Precorrin 2 (R03194, EC 2.1.1.107). Catalysed by uroporphyrin-III C-methyltransferase / precorrin-2 dehydrogenase / sirohydrochlorin ferrochelatase: cysG (AORI_3713); uroporphyrinogen III methyltransferase / synthase: cobA.
  Precorrin 2 <=> Sirohydrochlorin. Precorrin 2 + NAD+ <=> Sirohydrochlorin + NADH + H+ (R03947, EC 1.3.1.76). Catalysed by uroporphyrin-III C-methyltransferase / precorrin-2 dehydrogenase / sirohydrochlorin ferrochelatase: cysG.
  Isocitrate <=> Glyoxylate. Isocitrate <=> Succinate + Glyoxylate (R00479, EC 4.1.3.1). Catalysed by isocitrate/methylisocitrate lyase: aceA (AORI_6277).
  3-Phospho-D-glycerate <=> 3-Phosphonooxypyruvate. 3-Phospho-D-glycerate + NAD+ <=> 3-Phosphonooxypyruvate + NADH + H+ (R01513, EC 1.1.1.95). Catalysed by D-3-phosphoglycerate dehydrogenase / 2-oxoglutarate reductase: serA (AORI_6227), serA (AORI_7454).
  D-Fructose 6-phosphate <=> D-Erythrose 4-phosphate. D-Fructose 6-phosphate + Orthophosphate <=> Acetyl phosphate + D-Erythrose 4-phosphate + H2O (R00761, EC 4.1.2.22). Catalysed by xylulose-5-phosphate/fructose-6-phosphate phosphoketolase: AORI_2981, AORI_4633.
  D-Fructose 6-phosphate <=> D-Fructose 1,6-bisphosphate. Diphosphate + D-Fructose 6-phosphate <=> Orthophosphate + D-Fructose 1,6-bisphosphate (R00764, EC 2.7.1.90). Catalysed by ATP-dependent phosphofructokinase / diphosphate-dependent phosphofructokinase: pfk.
  D-Ribose 5-phosphate <=> 5-Phospho-alpha-D-ribose 1-diphosphate. ATP + D-Ribose 5-phosphate <=> AMP + 5-Phospho-alpha-D-ribose 1-diphosphate (R01049, EC 2.7.6.1). Catalysed by ribose-phosphate pyrophosphokinase: prsA (AORI_0073), prsA (AORI_7026).
  Hydrogen sulfide + O-Acetyl-L-serine <=> Acetate + L-Cysteine. O-Acetyl-L-serine + Hydrogen sulfide <=> L-Cysteine + Acetate (R00897, EC 2.5.1.47). Catalysed by cysteine synthase: cysK (AORI_0504).
  L-Serine <=> 5,10-Methylenetetrahydromethanopterin. L-Serine + 5,6,7,8-Tetrahydromethanopterin <=> 5,10-Methylenetetrahydromethanopterin + Glycine + H2O (R09099, EC 2.1.2.1). Catalysed by glycine hydroxymethyltransferase: glyA.
  2-Phospho-D-glycerate <=> 3-Phospho-D-glycerate (R01518, EC 5.4.2.11). Catalysed by 2,3-bisphosphoglycerate-dependent phosphoglycerate mutase: gpm (AORI_0463); 2,3-bisphosphoglycerate-dependent phosphoglycerate mutase: gpm (AORI_0166), gpm (AORI_5128), AORI_6953.
  alpha-D-Glucose 6-phosphate <=> beta-D-Fructose 6-phosphate (R02740, EC 5.3.1.9). Catalysed by glucose-6-phosphate isomerase: pgi.
  Homogentisate <=> 4-Maleylacetoacetate. Homogentisate + Oxygen <=> 4-Maleylacetoacetate (R02519, EC 1.13.11.5). Catalysed by homogentisate 1,2-dioxygenase: hmgA (AORI_0154).
  2,5-Dihydroxybenzoate <=> Maleylpyruvate. 2,5-Dihydroxybenzoate + Oxygen <=> Maleylpyruvate (R02656, EC 1.13.11.4). Catalysed by gentisate 1,2-dioxygenase: AORI_6217.
  Maleylpyruvate <=> 3-Fumarylpyruvate (R03868, EC 5.2.1.4). Catalysed by maleylpyruvate isomerase: AORI_0765, AORI_6215.
  3-Fumarylpyruvate <=> Fumarate + Pyruvate. 3-Fumarylpyruvate + H2O <=> Fumarate + Pyruvate (R01085, EC 3.7.1.5). Catalysed by acylpyruvate hydrolase: AORI_6216.
  3,4-Dihydroxybenzoate <=> 3-Carboxy-cis,cis-muconate. 3,4-Dihydroxybenzoate + Oxygen <=> 3-Carboxy-cis,cis-muconate (R01631, EC 1.13.11.3). Catalysed by protocatechuate 3,4-dioxygenase, alpha subunit: pcaG (AORI_6019); protocatechuate 3,4-dioxygenase, beta subunit: pcaH (AORI_6020).
  4-Hydroxybenzoate <=> 3,4-Dihydroxybenzoate. 4-Hydroxybenzoate + Oxygen + NADPH + H+ <=> 3,4-Dihydroxybenzoate + NADP+ + H2O (R01298, EC 1.14.13.2). Catalysed by p-hydroxybenzoate 3-monooxygenase: pobA (AORI_1307), pobA (AORI_3518).
  Benzoyl-CoA <=> 2,3-Epoxy-2,3-dihydrobenzoyl-CoA. Benzoyl-CoA + NADPH + H+ + Oxygen <=> 2,3-Epoxy-2,3-dihydrobenzoyl-CoA + NADP+ + H2O (R09555, EC 1.14.13.208). Catalysed by benzoyl-CoA 2,3-epoxidase subunit B: AORI_7396.
  S-(Hydroxymethyl)glutathione <=> S-Formylglutathione. S-(Hydroxymethyl)glutathione + NAD+ <=> S-Formylglutathione + NADH + H+ (R06983, EC 1.1.1.284). Catalysed by S-(hydroxymethyl)glutathione dehydrogenase / alcohol dehydrogenase: adh (AORI_4731).
  3-Hydroxybenzaldehyde <=> 3-Hydroxybenzoate. 3-Hydroxybenzaldehyde + NAD+ + H2O <=> 3-Hydroxybenzoate + NADH + H+ (R07667, EC 1.2.1.28). Catalysed by benzaldehyde dehydrogenase (NAD): xylC.
  4-Hydroxybenzaldehyde <=> 4-Hydroxybenzoate. 4-Hydroxybenzaldehyde + NAD+ + H2O <=> 4-Hydroxybenzoate + NADH + H+ (R01293, EC 1.2.1.28). Catalysed by benzaldehyde dehydrogenase (NAD): xylC.
  D-Gluconic acid <=> 6-Phospho-D-gluconate. ATP + D-Gluconic acid <=> ADP + 6-Phospho-D-gluconate (R01737, EC 2.7.1.12). Catalysed by gluconokinase: gntK (AORI_1157).
  L-Aspartate 4-semialdehyde <=> (2S,4S)-4-Hydroxy-2,3,4,5-tetrahydrodipicolinate. L-Aspartate 4-semialdehyde + Pyruvate <=> (2S,4S)-4-Hydroxy-2,3,4,5-tetrahydrodipicolinate + H2O (R10147, EC 4.3.3.7). Catalysed by 4-hydroxy-tetrahydrodipicolinate synthase: dapA (AORI_2248), dapA (AORI_3983), dapA (AORI_7725).
  L-2,4-Diaminobutanoate <=> 1,3-Diaminopropane. L-2,4-Diaminobutanoate <=> 1,3-Diaminopropane + CO2 (R07650, EC 4.1.1.86). Catalysed by L-2,4-diaminobutyrate decarboxylase: AORI_5494.
  Ectoine <=> 5-Hydroxyectoine. Ectoine + 2-Oxoglutarate + Oxygen <=> 5-Hydroxyectoine + Succinate + CO2 (R08050, EC 1.14.11.55). Catalysed by ectoine hydroxylase: ectD (AORI_7380).
  2-Oxohept-3-enedioate <=> 2,4-Dihydroxyhept-2-enedioate. 2-Oxohept-3-enedioate + H2O <=> 2,4-Dihydroxyhept-2-enedioate (R04132, EC 4.2.1.-). Catalysed by 2-oxo-hept-3-ene-1,7-dioate hydratase: hpaH (AORI_4297).
  3-Hydroxypimeloyl-CoA <=> 3-Oxopimeloyl-CoA. 3-Hydroxypimeloyl-CoA + NAD+ <=> 3-Oxopimeloyl-CoA + NADH + H+ (R05305, EC 1.1.1.35). Catalysed by 3-hydroxyacyl-CoA dehydrogenase / enoyl-CoA hydratase / 3-hydroxybutyryl-CoA epimerase: fadJ.
  3-Oxopimeloyl-CoA <=> Glutaryl-CoA. 3-Oxopimeloyl-CoA + CoA <=> Glutaryl-CoA + Acetyl-CoA (R05586, EC 2.3.1.16). Catalysed by acetyl-CoA acyltransferase: atoB, ltp1, fadA.
  Xanthine <=> Urate. Xanthine + NAD+ + H2O <=> Urate + NADH + H+ (R02103, EC 1.17.1.4). Catalysed by xanthine dehydrogenase YagR molybdenum-binding subunit: yagR (AORI_4021); xanthine dehydrogenase YagS FAD-binding subunit: yagS (AORI_4022).
  Urate <=> 5-Hydroxyisourate. Urate + Oxygen + H2O <=> 5-Hydroxyisourate + Hydrogen peroxide (R02106, EC 1.7.3.3). Catalysed by urate oxidase: AORI_5946.
  5-Hydroxyisourate <=> 5-Hydroxy-2-oxo-4-ureido-2,5-dihydro-1H-imidazole-5-carboxylate. 5-Hydroxyisourate + H2O <=> 5-Hydroxy-2-oxo-4-ureido-2,5-dihydro-1H-imidazole-5-carboxylate (R06601, EC 3.5.2.17). Catalysed by 5-hydroxyisourate hydrolase: uraH (AORI_5945).
  5-Hydroxy-2-oxo-4-ureido-2,5-dihydro-1H-imidazole-5-carboxylate <=> (S)-Allantoin. 5-Hydroxy-2-oxo-4-ureido-2,5-dihydro-1H-imidazole-5-carboxylate <=> (S)-Allantoin + CO2 (R06604, EC 4.1.1.97). Catalysed by 2-oxo-4-hydroxy-4-carboxy-5-ureidoimidazoline decarboxylase: AORI_5944.
  (S)-Allantoin <=> Allantoate. (S)-Allantoin + H2O <=> Allantoate (R02425, EC 3.5.2.5). Catalysed by allantoinase: allB (AORI_5942).
  Allantoate <=> (S)-Ureidoglycolate + Urea. Allantoate + H2O <=> (S)-Ureidoglycolate + Urea (R02422, EC 3.5.3.4). Catalysed by allantoicase: alc (AORI_5941).
  Urea <=> HCO3- + Ammonia. Urea + 2 H2O <=> HCO3- + 2 Ammonia (R13420, EC 3.5.1.5). Catalysed by urease subunit alpha: ureC (AORI_7230); urease subunit beta: ureB (AORI_7231); urease subunit gamma: ureA (AORI_7232).
  Ammonia <=> L-Glutamine. ATP + L-Glutamate + Ammonia <=> ADP + Orthophosphate + L-Glutamine (R00253, EC 6.3.1.2). Catalysed by glutamine synthetase: glnA (AORI_1217), glnA (AORI_1225), glnA (AORI_4734), glnA (AORI_5631), glnA (AORI_6067).
  (S)-Allantoin <=> (R)(-)-Allantoin (R03925, EC 5.1.99.3). Catalysed by allantoin racemase: AORI_5039.
  1,3,7-Trimethyluric acid <=> 3,6,8-Trimethylallantoin. 1,3,7-Trimethyluric acid + Oxygen + 2 H2O <=> 3,6,8-Trimethylallantoin + CO2 + Hydrogen peroxide (R07981, EC 1.7.3.3). Catalysed by urate oxidase: AORI_5946.
  Acrylic acid <=> Propenoyl-CoA. Acetyl-CoA + Acrylic acid <=> Acetate + Propenoyl-CoA (R05509, EC 2.8.3.12). Catalysed by glutaconate CoA-transferase, subunit A: gctA (AORI_6023); glutaconate CoA-transferase, subunit B: gctB (AORI_6022).
  Acrylic acid <=> Acrylamide. Acrylic acid + Ammonia <=> Acrylamide + H2O (R05551, EC 3.5.1.4). Catalysed by amidase: amiE (AORI_0426), amiE (AORI_1218), amiE (AORI_1879), amiE (AORI_3116), amiE (AORI_4204), amiE (AORI_4415), amiE (AORI_6943).
  O-Succinyl-L-homoserine + Hydrogen sulfide <=> L-Homocysteine + Succinate (R01288, EC 2.5.1.48). Catalysed by cystathionine gamma-synthase: metB (AORI_0053), metB (AORI_6927).
  Anthranilate <=> Anthraniloyl-CoA. ATP + Anthranilate + CoA <=> AMP + Diphosphate + Anthraniloyl-CoA (R00982, EC 6.2.1.32). Catalysed by 2-aminobenzoate-CoA ligase: abmG (AORI_3474).
  Anthraniloyl-CoA <=> 2-Amino-5-oxocyclohex-1-enecarbonyl-CoA. Anthraniloyl-CoA + Oxygen + 2 NADH + 2 H+ <=> 2-Amino-5-oxocyclohex-1-enecarbonyl-CoA + H2O + 2 NAD+ (R03998, EC 1.14.13.40). Catalysed by anthraniloyl-CoA monooxygenase: AORI_7153.
  Anthraniloyl-CoA <=> 2-Amino-5-oxocyclohex-1-enecarbonyl-CoA. Anthraniloyl-CoA + Oxygen + 2 NADPH + 2 H+ <=> 2-Amino-5-oxocyclohex-1-enecarbonyl-CoA + H2O + 2 NADP+ (R03999, EC 1.14.13.40). Catalysed by anthraniloyl-CoA monooxygenase: AORI_7153.
  Thiosulfate <=> Sulfite. Thiosulfate + Cyanide ion <=> Sulfite + Thiocyanate (R01931, EC 2.8.1.1). Catalysed by thiosulfate/3-mercaptopyruvate sulfurtransferase: sseA (AORI_2382), sseA (AORI_7755).
  D-Glucose 1-phosphate <=> UDP-glucose. UTP + D-Glucose 1-phosphate <=> Diphosphate + UDP-glucose (R00289, EC 2.7.7.9). Catalysed by UTP--glucose-1-phosphate uridylyltransferase: galU (AORI_7075).
  UDP-glucose <=> UDP-glucuronate. UDP-glucose + H2O + 2 NAD+ <=> UDP-glucuronate + 2 NADH + 2 H+ (R00286, EC 1.1.1.22). Catalysed by UDPglucose 6-dehydrogenase: ugd (AORI_0097), ugd (AORI_2939), ugd (AORI_3182), ugd (AORI_6666).
  O-Phospho-L-serine <=> L-Serine. O-Phospho-L-serine + H2O <=> L-Serine + Orthophosphate (R00582, EC 3.1.3.3). Catalysed by phosphoserine phosphatase: serB (AORI_6508).
  Ethanol <=> Acetaldehyde. Ethanol + NADP+ <=> Acetaldehyde + NADPH + H+ (R00746, EC 1.1.1.2). Catalysed by alcohol dehydrogenase (NADP+): yahK (AORI_4938).
  Ethanol <=> Acetaldehyde. Ethanol + NAD+ <=> Acetaldehyde + NADH + H+ (R00754, EC 1.1.1.1). Catalysed by S-(hydroxymethyl)glutathione dehydrogenase / alcohol dehydrogenase: adh; alcohol dehydrogenase, propanol-preferring: adhP (AORI_4640).
  D-Fructose 1-phosphate <=> Glycerone phosphate. D-Fructose 1-phosphate <=> Glycerone phosphate + D-Glyceraldehyde (R02568, EC 4.1.2.13). Catalysed by fructose-bisphosphate aldolase, class II: fbaA.
  alpha-D-Glucose <=> beta-D-Glucose (R01602, EC 5.1.3.3). Catalysed by aldose 1-epimerase: galM (AORI_7207).
  D-Glucono-1,5-lactone <=> D-Gluconic acid. D-Glucono-1,5-lactone + H2O <=> D-Gluconic acid (R01519, EC 3.1.1.17). Catalysed by gluconolactonase: AORI_5675.
  beta-D-Glucose <=> beta-D-Glucose 6-phosphate. ATP + beta-D-Glucose <=> ADP + beta-D-Glucose 6-phosphate (R01600, EC 2.7.1.2). Catalysed by glucokinase: glk (AORI_1696), glk (AORI_2415).
  beta-D-Glucose <=> beta-D-Glucose 6-phosphate. Polyphosphate + beta-D-Glucose <=> Polyphosphate + beta-D-Glucose 6-phosphate (R02187, EC 2.7.1.63). Catalysed by polyphosphate glucokinase: ppgK (AORI_2584).
  alpha-D-Glucose <=> alpha-D-Glucose 6-phosphate. ATP + alpha-D-Glucose <=> ADP + alpha-D-Glucose 6-phosphate (R01786, EC 2.7.1.2). Catalysed by glucokinase: glk.
  alpha-D-Glucose <=> alpha-D-Glucose 6-phosphate. Polyphosphate + alpha-D-Glucose <=> Polyphosphate + alpha-D-Glucose 6-phosphate (R02189, EC 2.7.1.63). Catalysed by polyphosphate glucokinase: ppgK.
  Butanal <=> Butanoyl-CoA. Butanal + CoA + NAD+ <=> Butanoyl-CoA + NADH + H+ (R01172, EC 1.2.1.10). Catalysed by acetaldehyde dehydrogenase: mhpF.
  Butanoyl-CoA <=> Crotonoyl-CoA. Butanoyl-CoA + NADP+ <=> Crotonoyl-CoA + NADPH + H+ (R09738, EC 1.3.1.86). Catalysed by crotonyl-CoA reductase: ccr (AORI_6359).
  myo-Inositol <=> 2,4,6/3,5-Pentahydroxycyclohexanone. myo-Inositol + NAD+ <=> 2,4,6/3,5-Pentahydroxycyclohexanone + NADH + H+ (R01183, EC 1.1.1.18). Catalysed by myo-inositol 2-dehydrogenase / D-chiro-inositol 1-dehydrogenase: iolG (AORI_5988).
  2,4,6/3,5-Pentahydroxycyclohexanone <=> 3D-3,5/4-Trihydroxycyclohexane-1,2-dione. 2,4,6/3,5-Pentahydroxycyclohexanone <=> 3D-3,5/4-Trihydroxycyclohexane-1,2-dione + H2O (R02782, EC 4.2.1.44). Catalysed by inosose dehydratase: iolE (AORI_5990).
  3D-3,5/4-Trihydroxycyclohexane-1,2-dione <=> 5-Deoxy-D-glucuronate. 3D-3,5/4-Trihydroxycyclohexane-1,2-dione + H2O <=> 5-Deoxy-D-glucuronate (R08603, EC 3.7.1.22). Catalysed by 3D-(3,5/4)-trihydroxycyclohexane-1,2-dione acylhydrolase (decyclizing): iolD (AORI_5996).
  5-Deoxy-D-glucuronate <=> 2-Deoxy-5-keto-D-gluconic acid (R08503, EC 5.3.1.30). Catalysed by 5-deoxy-glucuronate isomerase: iolB (AORI_5995).
  2-Deoxy-5-keto-D-gluconic acid <=> 2-Deoxy-5-keto-D-gluconic acid 6-phosphate. 2-Deoxy-5-keto-D-gluconic acid + ATP <=> 2-Deoxy-5-keto-D-gluconic acid 6-phosphate + ADP (R05661, EC 2.7.1.92). Catalysed by 5-dehydro-2-deoxygluconokinase: iolC (AORI_5994).
  Benzoyl phosphate <=> Benzoate. Benzoyl phosphate + H2O <=> Benzoate + Orthophosphate (R01421, EC 3.6.1.7). Catalysed by acylphosphatase: acyP (AORI_5974).
  Cholesterol <=> Cholest-4-en-3-one. Cholesterol + Oxygen <=> Cholest-4-en-3-one + Hydrogen peroxide (R01459, EC 1.1.3.6). Catalysed by cholesterol oxidase: AORI_0764, AORI_1638, AORI_4150, AORI_6775.
  Cholest-4-en-3-one <=> Delta4-Dafachronic acid. Cholest-4-en-3-one + 6 Reduced ferredoxin + 6 H+ + 3 Oxygen <=> Delta4-Dafachronic acid + 6 Oxidized ferredoxin + 4 H2O (R11357, EC 1.14.15.29). Catalysed by cholest-4-en-3-one 26-monooxygenase: AORI_2528.
  Delta4-Dafachronic acid <=> (25S)-3-Oxocholest-4-en-26-oyl-CoA. ATP + Delta4-Dafachronic acid + CoA <=> AMP + Diphosphate + (25S)-3-Oxocholest-4-en-26-oyl-CoA (R10770, EC 6.2.1.42). Catalysed by 3-oxocholest-4-en-26-oate---CoA ligase: AORI_2536.
  (25S)-3-Oxocholest-4-en-26-oyl-CoA <=> 3-Oxocholest-4,24-dien-26-oyl-CoA. (25S)-3-Oxocholest-4-en-26-oyl-CoA + Acceptor <=> 3-Oxocholest-4,24-dien-26-oyl-CoA + Reduced acceptor (R13463, EC 1.3.99.-). Catalysed by 3-oxocholest-4-en-26-oyl-CoA dehydrogenase alpha subunit: AORI_2390; 3-oxocholest-4-en-26-oyl-CoA dehydrogenase beta subunit: acd (AORI_2389).
  (25R)-3-Oxocholest-4-en-26-oate <=> (25R)-3-Oxocholest-4-en-26-oyl-CoA. (25R)-3-Oxocholest-4-en-26-oate + ATP + CoA <=> (25R)-3-Oxocholest-4-en-26-oyl-CoA + AMP + Diphosphate (R13461, EC 6.2.1.42). Catalysed by 3-oxocholest-4-en-26-oate---CoA ligase: AORI_2536.
